# Metabolic pathways - Leopardus geoffroyi (Geoffroy's cat) (part 6 of 13)
KEGG pathway lgf01100
Organism: Leopardus geoffroyi (Geoffroy's cat) (Eukaryotes > Animals > Mammals > Carnivora)
Derived from the reference map by orthology, which does not show that the pathway is active here.

Bile acid biosynthesis, cholesterol => cholate/chenodeoxycholate (module M00104, partly present)
Step 24: (24E)-3alpha,7alpha-Dihydroxy-5beta-cholest-24-enoyl-CoA <=> (24R,25R)-3alpha,7alpha,24-Trihydroxy-5beta-cholestanoyl-CoA. Reaction R04809 (HSD17B4), as in step 6 of module M00862.
Step 25: (24R,25R)-3alpha,7alpha,24-Trihydroxy-5beta-cholestanoyl-CoA <=> 3alpha,7alpha-Dihydroxy-5beta-24-oxocholestanoyl-CoA. Reaction R04810 (HSD17B4), as in step 7 of module M00862.
Step 26: 3alpha,7alpha-Dihydroxy-5beta-24-oxocholestanoyl-CoA <=> Chenodeoxycholoyl-CoA. Reaction R04811 (SCP2), as in step 8 of module M00862.
Step 27: Chenodeoxycholoyl-CoA <=> Chenodeoxycholate. Chenodeoxycholate + CoA <=> Chenodeoxycholoyl-CoA + H2O (R03974, EC 3.1.2.27). Catalysed by bile acid-CoA:amino acid N-acyltransferase: BAAT; acyl-CoA thioesterase 8: ACOT8.

Photorespiration (module M00532, partly present)
Step 1: D-Ribulose 1,5-bisphosphate <=> 2-Phosphoglycolate + 3-Phospho-D-glycerate. Reaction R03140. No gene is listed for this step.
Step 2: 2-Phosphoglycolate <=> Glycolate. 2-Phosphoglycolate + H2O <=> Glycolate + Orthophosphate (R01334, EC 3.1.3.18). Catalysed by phosphoglycolate phosphatase: PGP (123588747).
Step 3: Glycolate + Oxygen <=> Glyoxylate + Hydrogen peroxide (R00475, EC 1.1.3.15). Catalysed by (S)-2-hydroxy-acid oxidase: HAO1 (123580489), HAO2 (123598557).
Step 4: Hydrogen peroxide => Oxygen. 2 Hydrogen peroxide <=> Oxygen + 2 H2O (R00009, EC 1.11.1.6). Catalysed by catalase: CAT (123601576).
Step 5: From the product of step 3: Glyoxylate + L-Glutamate <=> 2-Oxoglutarate + Glycine. Glycine + 2-Oxoglutarate <=> Glyoxylate + L-Glutamate (R00372, EC 2.6.1.44). Catalysed by alanine-glyoxylate transaminase / (R)-3-amino-2-methylpropionate-pyruvate transaminase: AGXT2 (123577996); alanine-glyoxylate transaminase / serine-glyoxylate transaminase / serine-pyruvate transaminase: AGXT (123599722).
- Alternative to step 5: Glyoxylate <=> Glycine. L-Alanine + Glyoxylate <=> Pyruvate + Glycine (R00369, EC 2.6.1.44). Catalysed by alanine-glyoxylate transaminase / (R)-3-amino-2-methylpropionate-pyruvate transaminase: AGXT2; alanine-glyoxylate transaminase / serine-glyoxylate transaminase / serine-pyruvate transaminase: AGXT.
Step 6: Glycine <=> L-Serine. Reaction R00945 (SHMT2, SHMT1), as in step 1 of module M00141.
Step 7: L-Serine + Glyoxylate <=> Hydroxypyruvate + Glycine (R00588, EC 2.6.1.45). Catalysed by alanine-glyoxylate transaminase / serine-glyoxylate transaminase / serine-pyruvate transaminase: AGXT.
Step 8: Hydroxypyruvate <=> D-Glycerate. D-Glycerate + NAD+ <=> Hydroxypyruvate + NADH + H+ (R01388, EC 1.1.1.81). Catalysed by glyoxylate/hydroxypyruvate reductase: GRHPR (123593368). Alternatively: D-Glycerate + NADP+ <=> Hydroxypyruvate + NADPH + H+ (R01392, EC 1.1.1.79, 1.1.1.81). Catalysed by glyoxylate/hydroxypyruvate reductase: GRHPR.
Step 9: D-Glycerate <=> 3-Phospho-D-glycerate. Reaction R01514. No gene is listed for this step.
Step 10: From the product of step 7: Glycine <=> Ammonia. Reaction R01221 (GLDC, DLD, AMT, GCSH, 123595171), as in step 4 of module M00621.

Tetrahydrofolate biosynthesis, GTP => THF (module M00126, partly present)
Step 1: GTP <=> Formamidopyrimidine nucleoside triphosphate. Reaction R00428 (GCH1), as in step 1 of module M00842.
Step 2: Formamidopyrimidine nucleoside triphosphate <=> 2,5-Diaminopyrimidine nucleoside triphosphate. Reaction R05046 (GCH1), as in step 2 of module M00842.
Step 3: 2,5-Diaminopyrimidine nucleoside triphosphate <=> 2,5-Diamino-6-(5'-triphosphoryl-3',4'-trihydroxy-2'-oxopentyl)-amino-4-oxopyrimidine. Reaction R05048 (GCH1), as in step 3 of module M00842.
Step 4: 2,5-Diamino-6-(5'-triphosphoryl-3',4'-trihydroxy-2'-oxopentyl)-amino-4-oxopyrimidine <=> 7,8-Dihydroneopterin 3'-triphosphate. Reaction R04639 (GCH1), as in step 4 of module M00842.
Step 5: 7,8-Dihydroneopterin 3'-triphosphate <=> Dihydroneopterin phosphate. Reaction R04638. No gene is listed for this step.
Step 6: Dihydroneopterin phosphate <=> 7,8-Dihydroneopterin. Reaction R04621. No gene is listed for this step.
- Alternative to steps 5-6: 7,8-Dihydroneopterin 3'-triphosphate <=> 7,8-Dihydroneopterin. 7,8-Dihydroneopterin 3'-triphosphate + 3 H2O <=> 7,8-Dihydroneopterin + 3 Orthophosphate (R04620, EC 3.1.3.1). Catalysed by alkaline phosphatase: ALPL (123597338), ALPI (123599630).
Step 7: 7,8-Dihydroneopterin <=> 6-(Hydroxymethyl)-7,8-dihydropterin. Reaction R03504. No gene is listed for this step.
Step 8: 6-(Hydroxymethyl)-7,8-dihydropterin <=> 6-Hydroxymethyl-7,8-dihydropterin diphosphate. Reaction R03503. No gene is listed for this step.
Step 9: From the product of step 7: 6-(Hydroxymethyl)-7,8-dihydropterin <=> Dihydropteroate. Reaction R03066. No gene is listed for this step.
Step 10: From the product of step 8: 6-Hydroxymethyl-7,8-dihydropterin diphosphate <=> Dihydropteroate. Reaction R03067. No gene is listed for this step.
Step 11: Dihydropteroate <=> Dihydrofolate. ATP + Dihydropteroate + L-Glutamate <=> ADP + Orthophosphate + Dihydrofolate (R02237, EC 6.3.2.17). Catalysed by folylpolyglutamate synthase: FPGS (123592885).
Step 12: Dihydrofolate <=> Tetrahydrofolate. Tetrahydrofolate + NAD+ <=> Dihydrofolate + NADH + H+ (R00936, EC 1.5.1.3). Catalysed by dihydrofolate reductase: DHFR (123607541), 123608527. Alternatively: Tetrahydrofolate + NADP+ <=> Dihydrofolate + NADPH + H+ (R00939, EC 1.5.1.3). Catalysed by dihydrofolate reductase: DHFR, 123608527.

GPI-anchor biosynthesis, core oligosaccharide (module M00065, partly present)
Step 1: 1-Phosphatidyl-D-myo-inositol <=> (GlcNAc)1 (Ino-P)1. UDP-N-acetyl-D-glucosamine + 1-Phosphatidyl-D-myo-inositol <=> UDP + G00143 (R05916, EC 2.4.1.198). Catalysed by phosphatidylinositol N-acetylglucosaminyltransferase subunit A: PIGA (123595082); phosphatidylinositol N-acetylglucosaminyltransferase subunit H: PIGH (123584023); phosphatidylinositol N-acetylglucosaminyltransferase subunit C: PIGC (123585101); phosphatidylinositol N-acetylglucosaminyltransferase subunit Q: PIGQ (123588761); phosphatidylinositol N-acetylglucosaminyltransferase subunit P: PIGP (123610590); dolichol phosphate-mannose biosynthesis regulatory protein: DPM2 (123593193).
Step 2: (GlcNAc)1 (Ino-P)1 <=> (GlcN)1 (Ino-P)1. G00143 + H2O <=> G00144 + Acetate (R05917, EC 3.5.1.89). Catalysed by N-acetylglucosaminylphosphatidylinositol deacetylase: PIGL (123603072).
Step 3: (GlcN)1 (Ino-P)1 <=> (GlcN)1 (Ino(acyl)-P)1. Reaction R05918. No gene is listed for this step.
Step 4: (GlcN)1 (Ino(acyl)-P)1 <=> (GlcN)1 (Ino(acyl)-P)1 (Man)1. Dolichyl phosphate D-mannose + G00145 <=> Dolichyl phosphate + G00146 (R05919, EC 2.4.1.-). Catalysed by GPI mannosyltransferase 1 subunit M: PIGM (123586154); GPI mannosyltransferase 1 subunit X: PIGX (123610343).
Step 5: (GlcN)1 (Ino(acyl)-P)1 (Man)1 <=> (GlcN)1 (Ino(acyl)-P)1 (Man)2. G00146 + Dolichyl phosphate D-mannose <=> G13128 + Dolichyl phosphate (R12350, EC 2.4.1.-). Catalysed by GPI mannosyltransferase 2: PIGV (123597424).
Step 6: (GlcN)1 (Ino(acyl)-P)1 (Man)2 <=> (GlcN)1 (Ino(acyl)-P)1 (Man)2 (EtN)1 (P)1. G13128 + Phosphatidylethanolamine <=> G00148 + 1,2-Diacyl-sn-glycerol (R12351, EC 2.7.-.-). Catalysed by GPI ethanolamine phosphate transferase 1: PIGN (123588567).
Step 7: (GlcN)1 (Ino(acyl)-P)1 (Man)2 (EtN)1 (P)1 <=> (GlcN)1 (Ino(acyl)-P)1 (Man)3 (EtN)1 (P)1. Dolichyl phosphate D-mannose + G00148 <=> Dolichyl phosphate + G00149 (R05922, EC 2.4.1.-). Catalysed by GPI mannosyltransferase 3: PIGB (123582985).
Step 8: (GlcN)1 (Ino(acyl)-P)1 (Man)3 (EtN)1 (P)1 <=> (GlcN)1 (Ino(acyl)-P)1 (Man)3 (EtN)2 (P)2. Phosphatidylethanolamine + G00149 <=> 1,2-Diacyl-sn-glycerol + G13044 (R08107, EC 2.7.-.-). Catalysed by GPI ethanolamine phosphate transferase 2/3 subunit F: PIGF (123580739); GPI ethanolamine phosphate transferase 3 subunit O: PIGO (123593015).
Step 9: (GlcN)1 (Ino(acyl)-P)1 (Man)3 (EtN)2 (P)2 <=> (GlcN)1 (Ino(acyl)-P)1 (Man)3 (EtN)3 (P)3. Phosphatidylethanolamine + G13044 <=> 1,2-Diacyl-sn-glycerol + G13152 (R12702, EC 2.7.-.-). Catalysed by GPI ethanolamine phosphate transferase 2/3 subunit F: PIGF; ethanolamine phosphate transferase 2 subunit G: PIGG (123596320).

De novo pyrimidine biosynthesis, glutamine (+ PRPP) => UMP (module M00051, partly present)
Step 1: L-Glutamine <=> Carbamoyl phosphate. 2 ATP + L-Glutamine + HCO3- + H2O <=> 2 ADP + Orthophosphate + L-Glutamate + Carbamoyl phosphate (R00575, EC 6.3.5.5). Catalysed by carbamoyl-phosphate synthase / aspartate carbamoyltransferase / dihydroorotase: CAD (123581345).
Step 2: Carbamoyl phosphate <=> N-Carbamoyl-L-aspartate. Carbamoyl phosphate + L-Aspartate <=> Orthophosphate + N-Carbamoyl-L-aspartate (R01397, EC 2.1.3.2). Catalysed by carbamoyl-phosphate synthase / aspartate carbamoyltransferase / dihydroorotase: CAD.
Step 3: N-Carbamoyl-L-aspartate <=> (S)-Dihydroorotate. (S)-Dihydroorotate + H2O <=> N-Carbamoyl-L-aspartate (R01993, EC 3.5.2.3). Catalysed by carbamoyl-phosphate synthase / aspartate carbamoyltransferase / dihydroorotase: CAD.
Step 4: (S)-Dihydroorotate <=> Orotate. (S)-Dihydroorotate + Quinone <=> Orotate + Hydroquinone (R01868, EC 1.3.5.2). Catalysed by dihydroorotate dehydrogenase: DHODH (123579401).
Step 5: Orotate + 5-Phospho-alpha-D-ribose 1-diphosphate <=> Orotidine 5'-phosphate. Orotidine 5'-phosphate + Diphosphate <=> Orotate + 5-Phospho-alpha-D-ribose 1-diphosphate (R01870, EC 2.4.2.10). Catalysed by uridine monophosphate synthetase: UMPS (123610994).
Step 6: Orotidine 5'-phosphate <=> UMP. Orotidine 5'-phosphate <=> UMP + CO2 (R00965, EC 4.1.1.23). Catalysed by uridine monophosphate synthetase: UMPS.

Malonate semialdehyde pathway, propanoyl-CoA => acetyl-CoA (module M00013, partly present)
Step 1: Propanoyl-CoA <=> Propenoyl-CoA. Electron-transferring flavoprotein + Propanoyl-CoA <=> Reduced electron-transferring flavoprotein + Propenoyl-CoA (R04432, EC 1.3.8.1). Catalysed by butyryl-CoA dehydrogenase: ACADS. Alternatively: Propanoyl-CoA + Oxygen <=> Propenoyl-CoA + Hydrogen peroxide (R12356, EC 1.3.3.6). Catalysed by acyl-CoA oxidase: ACOX3, ACOX1.
Step 2: Propenoyl-CoA <=> 3-Hydroxypropionyl-CoA. 3-Hydroxypropionyl-CoA <=> Propenoyl-CoA + H2O (R03045, EC 4.2.1.17). Catalysed by enoyl-CoA hydratase: ECHS1; enoyl-CoA hydratase / 3-hydroxyacyl-CoA dehydrogenase / 3,2-trans-enoyl-CoA isomerase: EHHADH; enoyl-CoA hydratase / long-chain 3-hydroxyacyl-CoA dehydrogenase: HADHA.
Step 3: 3-Hydroxypropionyl-CoA <=> 3-Hydroxypropanoate. 3-Hydroxypropanoate + CoA <=> 3-Hydroxypropionyl-CoA + H2O (R03158, EC 3.1.2.4). Catalysed by 3-hydroxyisobutyryl-CoA hydrolase: HIBCH (123599223).
Step 4: 3-Hydroxypropanoate <=> 3-Oxopropanoate. Reaction R01608. No gene is listed for this step.
Step 5: 3-Oxopropanoate <=> Acetyl-CoA. 3-Oxopropanoate + CoA + NAD+ <=> Acetyl-CoA + CO2 + NADH + H+ (R00705, EC 1.2.1.18, 1.2.1.27). Catalysed by malonate-semialdehyde dehydrogenase (acetylating) / methylmalonate-semialdehyde dehydrogenase: ALDH6A1 (123582003). Alternatively: 3-Oxopropanoate + CoA + NADP+ <=> Acetyl-CoA + CO2 + NADPH + H+ (R00706, EC 1.2.1.18). Catalysed by malonate-semialdehyde dehydrogenase (acetylating) / methylmalonate-semialdehyde dehydrogenase: ALDH6A1.

Purine degradation, xanthine => urea (module M00546, partly present)
Step 1: Xanthine <=> Urate. Reaction R02103 (123581275), as in step 7 of module M00958. Alternatively: Reaction R02107 (123581275), as in step 7 of module M00958.
Step 2: Urate <=> 5-Hydroxyisourate. Urate + Oxygen + H2O <=> 5-Hydroxyisourate + Hydrogen peroxide (R02106, EC 1.7.3.3). Catalysed by urate oxidase: 123598138.
Step 3: 5-Hydroxyisourate <=> 5-Hydroxy-2-oxo-4-ureido-2,5-dihydro-1H-imidazole-5-carboxylate. 5-Hydroxyisourate + H2O <=> 5-Hydroxy-2-oxo-4-ureido-2,5-dihydro-1H-imidazole-5-carboxylate (R06601, EC 3.5.2.17). Catalysed by 5-hydroxyisourate hydrolase: 123577817.
Step 4: 5-Hydroxy-2-oxo-4-ureido-2,5-dihydro-1H-imidazole-5-carboxylate <=> (S)-Allantoin. 5-Hydroxy-2-oxo-4-ureido-2,5-dihydro-1H-imidazole-5-carboxylate <=> (S)-Allantoin + CO2 (R06604, EC 4.1.1.97). Catalysed by 2-oxo-4-hydroxy-4-carboxy-5-ureidoimidazoline decarboxylase: URAD (123591241).
Step 5: (S)-Allantoin <=> Allantoate. Reaction R02425. No gene is listed for this step.
Step 6: Allantoate <=> Urea. Allantoate + H2O <=> (S)-Ureidoglycolate + Urea (R02422, EC 3.5.3.4). Catalysed by allantoicase: ALLC (123581663).

Heme biosynthesis, bacteria, glutamyl-tRNA => coproporphyrin III => heme (module M00926, partly present)
Step 1: L-Glutamyl-tRNA(Glu) <=> (S)-4-Amino-5-oxopentanoate. Reaction R04109. No gene is listed for this step.
Step 2: (S)-4-Amino-5-oxopentanoate <=> 5-Aminolevulinate. Reaction R02272. No gene is listed for this step.
Step 3: 5-Aminolevulinate <=> Porphobilinogen. Reaction R00036 (ALAD), as in step 2 of module M00868.
Step 4: Porphobilinogen <=> Hydroxymethylbilane. Reaction R00084 (HMBS), as in step 3 of module M00868.
Step 5: Hydroxymethylbilane <=> Uroporphyrinogen III. Reaction R03165 (UROS), as in step 4 of module M00868.
Step 6: Uroporphyrinogen III <=> Coproporphyrinogen III. Reaction R03197 (UROD), as in step 5 of module M00868.
Step 7: Coproporphyrinogen III <=> Coproporphyrin III. Coproporphyrinogen III + 3 Oxygen <=> Coproporphyrin III + 3 Hydrogen peroxide (R04178, EC 1.3.3.15). Catalysed by protoporphyrinogen/coproporphyrinogen III oxidase: PPOX.
Step 8: Coproporphyrin III <=> Fe-coproporphyrin III. Fe-coproporphyrin III + 2 H+ <=> Coproporphyrin III + Fe2+ (R11329, EC 4.99.1.9). Catalysed by protoporphyrin/coproporphyrin ferrochelatase: FECH.
Step 9: Fe-coproporphyrin III <=> Heme. Reaction R11522. No gene is listed for this step.

Tyrosine degradation, tyrosine => homogentisate (module M00044, partly present)
Step 1: L-Tyrosine <=> 3-(4-Hydroxyphenyl)pyruvate. L-Tyrosine + 2-Oxoglutarate <=> 3-(4-Hydroxyphenyl)pyruvate + L-Glutamate (R00734, EC 2.6.1.1, 2.6.1.5). Catalysed by tyrosine aminotransferase: TAT; aspartate aminotransferase, cytoplasmic: GOT1 (123576931), GOT1L1 (123589035); aspartate aminotransferase, mitochondrial: GOT2 (123579250). Alternatively: L-Tyrosine + H2O + Oxygen <=> 3-(4-Hydroxyphenyl)pyruvate + Ammonia + Hydrogen peroxide (R00729, EC 1.4.3.2). Catalysed by L-amino-acid oxidase: IL4I1 (123578718), 123596785.
Step 2: 3-(4-Hydroxyphenyl)pyruvate <=> Homogentisate. Reaction R02521. No gene is listed for this step.
Step 3: Homogentisate <=> 4-Maleylacetoacetate. Homogentisate + Oxygen <=> 4-Maleylacetoacetate (R02519, EC 1.13.11.5). Catalysed by homogentisate 1,2-dioxygenase: HGD (123610935).
Step 4: 4-Maleylacetoacetate <=> 4-Fumarylacetoacetate (R03181, EC 5.2.1.2). Catalysed by maleylacetoacetate isomerase: GSTZ1 (123584128).
Step 5: 4-Fumarylacetoacetate <=> Acetoacetate + Fumarate. Acetoacetate + Fumarate <=> 4-Fumarylacetoacetate + H2O (R01364, EC 3.7.1.2). Catalysed by fumarylacetoacetase: FAH (123584414).

NAD biosynthesis, aspartate => quinolinate => NAD (module M00115, partly present)
Step 1: L-Aspartate <=> Iminoaspartate. L-Aspartate + NAD+ <=> Iminoaspartate + NADH + H+ (R07410, EC 1.4.1.21). Catalysed by aspartate dehydrogenase: ASPDH (123578694). Alternatively: L-Aspartate + NADP+ <=> Iminoaspartate + NADPH + H+ (R07407, EC 1.4.1.21). Catalysed by aspartate dehydrogenase: ASPDH.
Step 2: Iminoaspartate <=> Quinolinate. Reaction R04292. No gene is listed for this step.
Step 3: Quinolinate <=> Nicotinate D-ribonucleotide. Reaction R03348 (QPRT), as in step 7 of module M00912.
Step 4: Nicotinate D-ribonucleotide <=> Deamino-NAD+. Reaction R03005 (NMNAT2, NMNAT1, NMNAT3), as in step 8 of module M00912.
Step 5: Deamino-NAD+ <=> NAD+. Reaction R00257 (NADSYN1), as in step 9 of module M00912.

N-glycan precursor trimming (module M00073, partly present)
Step 1: (Glc)3 (GlcNAc)2 (Man)9 (Asn)1 <=> (Glc)2 (GlcNAc)2 (Man)9 (Asn)1. H2O + G00009 <=> beta-D-Glucose + G00171 (R05979, EC 3.2.1.106). Catalysed by mannosyl-oligosaccharide glucosidase: MOGS (123580980).
Step 2: (Glc)2 (GlcNAc)2 (Man)9 (Asn)1 <=> (Glc)1 (GlcNAc)2 (Man)9 (Asn)1. H2O + G00171 <=> D-Glucose + G00010 (R05980, EC 3.2.1.207). Catalysed by mannosyl-oligosaccharide alpha-1,3-glucosidase: GANAB (123601819).
Step 3: (Glc)1 (GlcNAc)2 (Man)9 (Asn)1 <=> (GlcNAc)2 (Man)9 (Asn)1. H2O + G00010 <=> D-Glucose + G00011 (R05981, EC 3.2.1.207). Catalysed by mannosyl-oligosaccharide alpha-1,3-glucosidase: GANAB.
Step 4: (GlcNAc)2 (Man)9 (Asn)1 <=> (GlcNAc)2 (Man)8 (Asn)1. Reaction R06722. No gene is listed for this step.
Step 5: (GlcNAc)2 (Man)8 (Asn)1 <=> (GlcNAc)2 (Man)5 (Asn)1. G10694 + 3 H2O <=> G00012 + 3 D-Mannose (R12479, EC 3.2.1.113). Catalysed by mannosyl-oligosaccharide alpha-1,2-mannosidase: MAN1C1 (123597383), MAN1A2 (123598545), MAN1A1 (123608943).

Lipoic acid biosynthesis, plants and bacteria, octanoyl-ACP => dihydrolipoyl-E2/H (module M00881, partly present)
Step 1: Octanoyl-[acp] <=> [Lipoyl-carrier protein E2]-N6-octanoyl-L-lysine. Octanoyl-[acp] + Lipoyl-carrier protein E2 <=> [Lipoyl-carrier protein E2]-N6-octanoyl-L-lysine + Acyl-carrier protein (R12427, EC 2.3.1.181). Catalysed by lipoyltransferase 1: LIPT1.
Step 2: [Lipoyl-carrier protein E2]-N6-octanoyl-L-lysine <=> Enzyme N6-(dihydrolipoyl)lysine. [Lipoyl-carrier protein E2]-N6-octanoyl-L-lysine + [Fe-S] cluster scaffold protein carrying a [4Fe-4S]2+ cluster + 2 S-Adenosyl-L-methionine + 2 Reduced [2Fe-2S] ferredoxin + 8 H+ <=> Enzyme N6-(dihydrolipoyl)lysine + [Fe-S] cluster scaffold protein + 2 Hydrogen sulfide + 4 Fe2+ + 2 L-Methionine + 2 5'-Deoxyadenosine + 2 Oxidized [2Fe-2S] ferredoxin (R12423, EC 2.8.1.8). Catalysed by lipoyl synthase: LIAS.
Step 3: From the substrate of step 1: Octanoyl-[acp] <=> [Glycine cleavage system H]-N6-octanoyl-L-lysine. Reaction R12428 (LIPT2), as in step 1 of module M00883.
Step 4: [Glycine cleavage system H]-N6-octanoyl-L-lysine <=> Dihydrolipoylprotein. Reaction R12424 (LIAS), as in step 2 of module M00883.

Inositol phosphate metabolism, Ins(1,3,4)P3 => phytate (module M00132, partly present)
Step 1: 1D-myo-Inositol 1,3,4-trisphosphate <=> 1D-myo-Inositol 1,3,4,6-tetrakisphosphate. ATP + 1D-myo-Inositol 1,3,4-trisphosphate <=> ADP + 1D-myo-Inositol 1,3,4,6-tetrakisphosphate (R03429, EC 2.7.1.159). Catalysed by inositol-1,3,4-trisphosphate 5/6-kinase / inositol-tetrakisphosphate 1-kinase: ITPK1 (123582063).
Step 2: 1D-myo-Inositol 1,3,4,6-tetrakisphosphate <=> 1D-myo-Inositol 1,3,4,5,6-pentakisphosphate. ATP + 1D-myo-Inositol 1,3,4,6-tetrakisphosphate <=> ADP + 1D-myo-Inositol 1,3,4,5,6-pentakisphosphate (R03478, EC 2.7.1.140). Catalysed by inositol-polyphosphate multikinase: IPMK (123576532).
Step 3: 1D-myo-Inositol 1,3,4,5,6-pentakisphosphate <=> Phytic acid. Reaction R05202. No gene is listed for this step.

Phosphatidylethanolamine (PE) biosynthesis, PA => PS => PE (module M00093, partly present)
Step 1: Phosphatidate <=> CDP-diacylglycerol. CTP + Phosphatidate <=> Diphosphate + CDP-diacylglycerol (R01799, EC 2.7.7.41). Catalysed by phosphatidate cytidylyltransferase: CDS2 (123580472), CDS1 (123595744).
Step 2: CDP-diacylglycerol <=> Phosphatidylserine. Reaction R01800. No gene is listed for this step.
Step 3: Phosphatidylserine <=> Phosphatidylethanolamine. Phosphatidylserine <=> Phosphatidylethanolamine + CO2 (R02055, EC 4.1.1.65). Catalysed by phosphatidylserine decarboxylase: PISD (123587547).

Further reactions
- Obtusifoliol <=> 4alpha-Methyl-5alpha-ergosta-8,14,24(28)-trien-3beta-ol. Obtusifoliol + 3 [Reduced NADPH---hemoprotein reductase] + 3 Oxygen <=> 4alpha-Methyl-5alpha-ergosta-8,14,24(28)-trien-3beta-ol + Formate + 3 [Oxidized NADPH---hemoprotein reductase] + 4 H2O (R05731, EC 1.14.14.154). Catalysed by sterol 14alpha-demethylase: 123607542.
- 4alpha-Methyl-5alpha-ergosta-8,14,24(28)-trien-3beta-ol <=> 4alpha-Methylfecosterol. 4alpha-Methyl-5alpha-ergosta-8,14,24(28)-trien-3beta-ol + NADPH + H+ <=> 4alpha-Methylfecosterol + NADP+ (R07483, EC 1.3.1.70). Catalysed by Delta14-sterol reductase: TM7SF2.
- 4alpha-Methylfecosterol <=> 24-Methylenelophenol (R07484, EC 5.3.3.5). Catalysed by cholestenol Delta-isomerase: EBP.
- Delta7-Avenasterol <=> 5-Dehydroavenasterol. Delta7-Avenasterol + 2 Ferrocytochrome b5 + Oxygen + 2 H+ <=> 5-Dehydroavenasterol + 2 Ferricytochrome b5 + 2 H2O (R07486, EC 1.14.19.20). Catalysed by Delta7-sterol 5-desaturase: SC5D.
- 5-Dehydroavenasterol <=> Isofucosterol (R07487, EC 1.3.1.21). Catalysed by 7-dehydrocholesterol reductase: DHCR7.
- Isofucosterol <=> beta-Sitosterol. Isofucosterol + NADPH + H+ <=> beta-Sitosterol + NADP+ (R07488, EC 1.3.1.-). Catalysed by Delta24-sterol reductase: DHCR24.
- Episterol <=> 5-Dehydroepisterol. Episterol + 2 Ferrocytochrome b5 + Oxygen + 2 H+ <=> 5-Dehydroepisterol + 2 Ferricytochrome b5 + 2 H2O (R07491, EC 1.14.19.20). Catalysed by Delta7-sterol 5-desaturase: SC5D.
- 5-Dehydroepisterol <=> 24-Methylenecholesterol (R07492, EC 1.3.1.21). Catalysed by 7-dehydrocholesterol reductase: DHCR7.
- 24-Methylenecholesterol <=> Campesterol. 24-Methylenecholesterol + NADPH + H+ <=> Campesterol + NADP+ (R07493, EC 1.3.1.-). Catalysed by Delta24-sterol reductase: DHCR24.
- (3S)-Citramalyl-CoA <=> Acetyl-CoA + Pyruvate (R00237, EC 4.1.3.25). Catalysed by (S)-citramalyl-CoA lyase: CLYBL (123580404).
- OPC8-CoA <=> trans-2-Enoyl-OPC8-CoA. OPC8-CoA + FAD <=> trans-2-Enoyl-OPC8-CoA + FADH2 (R07888, EC 1.3.3.6). Catalysed by acyl-CoA oxidase: ACOX3, ACOX1.
- 3-Oxo-OPC8-CoA <=> OPC6-CoA. OPC6-CoA + Acetyl-CoA <=> CoA + 3-Oxo-OPC8-CoA (R07891, EC 2.3.1.16). Catalysed by acetyl-CoA acyltransferase 1: ACAA1.
- OPC6-CoA <=> trans-2-Enoyl-OPC6-CoA. OPC6-CoA + FAD <=> trans-2-Enoyl-OPC6-CoA + FADH2 (R07892, EC 1.3.3.6). Catalysed by acyl-CoA oxidase: ACOX3, ACOX1.
- 3-Oxo-OPC6-CoA <=> OPC4-CoA. OPC4-CoA + Acetyl-CoA <=> CoA + 3-Oxo-OPC6-CoA (R07895, EC 2.3.1.16). Catalysed by acetyl-CoA acyltransferase 1: ACAA1.
- OPC4-CoA <=> trans-2-Enoyl-OPC4-CoA. OPC4-CoA + FAD <=> trans-2-Enoyl-OPC4-CoA + FADH2 (R07896, EC 1.3.3.6). Catalysed by acyl-CoA oxidase: ACOX3, ACOX1.
- 3-Oxo-OPC4-CoA <=> (+)-7-Isojasmonic acid CoA. (+)-7-Isojasmonic acid CoA + Acetyl-CoA <=> CoA + 3-Oxo-OPC4-CoA (R07899, EC 2.3.1.16). Catalysed by acetyl-CoA acyltransferase 1: ACAA1.
- Pyruvate <=> Oxaloacetate. ATP + Pyruvate + HCO3- <=> ADP + Orthophosphate + Oxaloacetate (R00344, EC 6.4.1.1). Catalysed by pyruvate carboxylase: PC (123601967).
- Citrate <=> Acetyl-CoA. ATP + Citrate + CoA <=> ADP + Orthophosphate + Acetyl-CoA + Oxaloacetate (R00352, EC 2.3.3.8). Catalysed by ATP citrate (pro-S)-lyase: ACLY (123603709).
- (2S)-Ethylmalonyl-CoA <=> (2R)-Ethylmalonyl-CoA (R09979, EC 5.1.99.1). Catalysed by methylmalonyl-CoA/ethylmalonyl-CoA epimerase: MCEE.
- 2-Oxoglutarate <=> L-Glutamate. L-Glutamate + NADP+ + H2O <=> 2-Oxoglutarate + Ammonia + NADPH + H+ (R00248, EC 1.4.1.3). Catalysed by glutamate dehydrogenase (NAD(P)+): GLUD1 (123576715).
- D-Erythrose 4-phosphate + Glycerone phosphate <=> Sedoheptulose 1,7-bisphosphate. Sedoheptulose 1,7-bisphosphate <=> Glycerone phosphate + D-Erythrose 4-phosphate (R01829, EC 4.1.2.13). Catalysed by fructose-bisphosphate aldolase, class I: ALDOA, ALDOB, ALDOC.
- 3-Methyl-2-oxobutanoic acid <=> L-Valine. L-Valine + 2-Oxoglutarate <=> 3-Methyl-2-oxobutanoic acid + L-Glutamate (R01214, EC 2.6.1.42). Catalysed by branched-chain amino acid aminotransferase: BCAT2, BCAT1.
- (S)-3-Methyl-2-oxopentanoic acid <=> L-Isoleucine. L-Isoleucine + 2-Oxoglutarate <=> (S)-3-Methyl-2-oxopentanoic acid + L-Glutamate (R02199, EC 2.6.1.42). Catalysed by branched-chain amino acid aminotransferase: BCAT2, BCAT1.
- D-Glycerate <=> 2-Phospho-D-glycerate. D-Glycerate + ATP <=> 2-Phospho-D-glycerate + ADP (R08572, EC 2.7.1.165). Catalysed by glycerate 2-kinase: GLYCTK (123605714).
- L-Glutamate <=> L-Glutamyl-tRNA(Glu). tRNA(Glu) + L-Glutamate + ATP <=> L-Glutamyl-tRNA(Glu) + Diphosphate + AMP (R05578, EC 6.1.1.17). Catalysed by glutamyl-tRNA synthetase: EARS2 (123589307); bifunctional glutamyl/prolyl-tRNA synthetase: EPRS1 (123586493).
- Malonyl-[acp] methyl ester <=> 3-Ketoglutaryl-[acp] methyl ester. Malonyl-[acp] methyl ester + Malonyl-[acyl-carrier protein] <=> 3-Ketoglutaryl-[acp] methyl ester + CO2 + Acyl-carrier protein (R10115, EC 2.3.1.179). Catalysed by 3-oxoacyl-[acyl-carrier-protein] synthase II: OXSM.
- Glutaryl-[acp] methyl ester <=> 3-Ketopimeloyl-[acp] methyl ester. Glutaryl-[acp] methyl ester + Malonyl-[acyl-carrier protein] <=> 3-Ketopimeloyl-[acp] methyl ester + CO2 + Acyl-carrier protein (R10119, EC 2.3.1.179). Catalysed by 3-oxoacyl-[acyl-carrier-protein] synthase II: OXSM.
- Uridine <=> alpha-D-Ribose 1-phosphate. Uridine + Orthophosphate <=> Uracil + alpha-D-Ribose 1-phosphate (R01876, EC 2.4.2.3). Catalysed by uridine phosphorylase: UPP1 (123606182).
- Riboflavin <=> FMN. ATP + Riboflavin <=> ADP + FMN (R00549, EC 2.7.1.26). Catalysed by riboflavin kinase: RFK (123593026).
- FMN <=> FAD. ATP + FMN <=> Diphosphate + FAD (R00161, EC 2.7.7.2). Catalysed by FAD synthetase: FLAD1 (123586723).
- L-Cystathionine <=> L-Homocysteine. L-Cystathionine + H2O <=> L-Homocysteine + Ammonia + Pyruvate (R01286, EC 4.4.1.13). Catalysed by kynurenine---oxoglutarate transaminase / cysteine-S-conjugate beta-lyase / glutamine---phenylpyruvate transaminase: KYAT1 (123592512), KYAT3 (123598190).
- L-Homocysteine <=> L-Methionine. 5-Methyltetrahydrofolate + L-Homocysteine <=> Tetrahydrofolate + L-Methionine (R00946, EC 2.1.1.13). Catalysed by 5-methyltetrahydrofolate--homocysteine methyltransferase: MTR (123576418).
- Cob(II)yrinate a,c diamide <=> Adenosyl cobyrinate a,c diamide. 2 ATP + 2 Cob(II)yrinate a,c diamide + [Reduced NADPH---hemoprotein reductase] <=> 2 Triphosphate + 2 Adenosyl cobyrinate a,c diamide + [Oxidized NADPH---hemoprotein reductase] (R12184, EC 2.5.1.17). Catalysed by cob(I)alamin adenosyltransferase: MMAB (123588584).
- 5-Carboxy-2-pentenoyl-CoA <=> (3S)-3-Hydroxyadipyl-CoA. 5-Carboxy-2-pentenoyl-CoA + H2O <=> (3S)-3-Hydroxyadipyl-CoA (R06942, EC 4.2.1.17). Catalysed by enoyl-CoA hydratase: ECHS1; enoyl-CoA hydratase / 3-hydroxyacyl-CoA dehydrogenase / 3,2-trans-enoyl-CoA isomerase: EHHADH; enoyl-CoA hydratase / long-chain 3-hydroxyacyl-CoA dehydrogenase: HADHA.
- (3S)-3-Hydroxyadipyl-CoA <=> 3-Oxoadipyl-CoA. (3S)-3-Hydroxyadipyl-CoA + NAD+ <=> 3-Oxoadipyl-CoA + NADH + H+ (R06941, EC 1.1.1.35). Catalysed by 3-hydroxyacyl-CoA dehydrogenase: HADH; enoyl-CoA hydratase / 3-hydroxyacyl-CoA dehydrogenase / 3,2-trans-enoyl-CoA isomerase: EHHADH.
- D-Fructose 6-phosphate <=> D-Mannose 6-phosphate. D-Mannose 6-phosphate <=> D-Fructose 6-phosphate (R00772, EC 5.3.1.8). Catalysed by mannose-6-phosphate isomerase: MPI (123582702).
- L-Galactose <=> L-Galactono-1,4-lactone. L-Galactose + NAD+ <=> L-Galactono-1,4-lactone + NADH + H+ (R07675, EC 1.1.1.122). Catalysed by D-threo-aldose 1-dehydrogenase: HSD17B14 (123578080).
- Oxaloacetate <=> L-Aspartate. L-Aspartate + 2-Oxoglutarate <=> Oxaloacetate + L-Glutamate (R00355, EC 2.6.1.1). Catalysed by aspartate aminotransferase, cytoplasmic: GOT1, GOT1L1; aspartate aminotransferase, mitochondrial: GOT2.
- Pyruvate <=> L-Alanine. L-Alanine + 2-Oxoglutarate <=> Pyruvate + L-Glutamate (R00258, EC 2.6.1.2). Catalysed by alanine transaminase: GPT2 (123579093), GPT (123586405).
- L-Glutamate <=> N-Acetyl-L-glutamate. Acetyl-CoA + L-Glutamate <=> CoA + N-Acetyl-L-glutamate (R00259, EC 2.3.1.1). Catalysed by N-acetylglutamate synthase: NAGS (123603804).
- 7,8-Dihydroneopterin 3'-triphosphate <=> 6-Carboxy-5,6,7,8-tetrahydropterin. 7,8-Dihydroneopterin 3'-triphosphate + H2O <=> 6-Carboxy-5,6,7,8-tetrahydropterin + Acetaldehyde + Triphosphate (R09959, EC 4.1.2.50). Catalysed by 6-pyruvoyltetrahydropterin/6-carboxytetrahydropterin synthase: PTS.
- Acetate <=> Acetyl-CoA. ATP + Acetate + CoA <=> AMP + Diphosphate + Acetyl-CoA (R00235, EC 6.2.1.1). Catalysed by acetyl-CoA synthetase: ACSS2 (123579578), ACSS1 (123580585).
- 2-Oxo-3-hydroxy-4-phosphobutanoate <=> O-Phospho-4-hydroxy-L-threonine. O-Phospho-4-hydroxy-L-threonine + 2-Oxoglutarate <=> 2-Oxo-3-hydroxy-4-phosphobutanoate + L-Glutamate (R05085, EC 2.6.1.52). Catalysed by phosphoserine aminotransferase: PSAT1.
- Pyridoxine phosphate <=> Pyridoxal phosphate. Pyridoxine phosphate + Oxygen <=> Hydrogen peroxide + Pyridoxal phosphate (R00278, EC 1.4.3.5). Catalysed by pyridoxamine 5'-phosphate oxidase: PNPO (123603541).
- Thiamin monophosphate <=> Thiamine. Thiamin monophosphate + H2O <=> Thiamine + Orthophosphate (R02135, EC 3.1.3.1). Catalysed by alkaline phosphatase: ALPL, ALPI.
- Thiamine <=> Thiamin diphosphate. ATP + Thiamine <=> AMP + Thiamin diphosphate (R00619, EC 2.7.6.2). Catalysed by thiamine pyrophosphokinase: TPK1 (123607050).
- L-Tryptophan <=> Tryptamine. L-Tryptophan <=> Tryptamine + CO2 (R00685, EC 4.1.1.105, 4.1.1.28). Catalysed by aromatic-L-amino-acid/L-tryptophan decarboxylase: DDC.
- 2-trans,6-trans-Farnesal <=> Farnesoic acid. 2-trans,6-trans-Farnesal + NAD+ + H2O <=> Farnesoic acid + NADH + H+ (R08146, EC 1.2.1.3). Catalysed by aldehyde dehydrogenase (NAD+): ALDH16A1, ALDH2, ALDH1B1, ALDH3A2.
- L-Threonine <=> 2-Oxobutanoate. L-Threonine <=> 2-Oxobutanoate + Ammonia (R00996, EC 4.3.1.19). Catalysed by L-serine/L-threonine ammonia-lyase: SDSL (123587641), SDS (123588566).
- L-Cystathionine <=> L-Cysteine. L-Cystathionine + H2O <=> L-Cysteine + Ammonia + 2-Oxobutanoate (R01001, EC 4.4.1.1). Catalysed by cystathionine gamma-lyase: CTH (123598055).
- L-Tyrosine <=> Tyramine. L-Tyrosine <=> Tyramine + CO2 (R00736, EC 4.1.1.28). Catalysed by aromatic-L-amino-acid/L-tryptophan decarboxylase: DDC.
- Ammonia <=> L-Glutamine. ATP + L-Glutamate + Ammonia <=> ADP + Orthophosphate + L-Glutamine (R00253, EC 6.3.1.2). Catalysed by glutamine synthetase: GLUL (123584928).
- (2R)-3-Sulfolactate <=> 3-Sulfopyruvate. (2R)-3-Sulfolactate + NAD+ <=> 3-Sulfopyruvate + NADH + H+ (R07136, EC 1.1.1.37). Catalysed by malate dehydrogenase: MDH1; malate dehydrogenase: MDH2.
- N-Acetylornithine <=> L-Ornithine. N-Acetylornithine + H2O <=> Acetate + L-Ornithine (R00669, EC 3.5.1.14). Catalysed by aminoacylase: ACY1 (123605694).
- L-Aspartate <=> beta-Alanine. L-Aspartate <=> beta-Alanine + CO2 (R00489, EC 4.1.1.15). Catalysed by glutamate decarboxylase: 123587503, GAD2, GAD1.
- Acetoacetate <=> (R)-3-Hydroxybutanoate. (R)-3-Hydroxybutanoate + NAD+ <=> Acetoacetate + NADH + H+ (R01361, EC 1.1.1.30). Catalysed by 3-hydroxybutyrate dehydrogenase: BDH1 (123611044).
- Sarcosine <=> Glycine. Sarcosine + H2O + Oxygen <=> Glycine + Formaldehyde + Hydrogen peroxide (R00610, EC 1.5.3.1). Catalysed by sarcosine oxidase / L-pipecolate oxidase: PIPOX (123603235).
- L-Serine <=> Pyruvate. L-Serine <=> Pyruvate + Ammonia (R00220, EC 4.3.1.17, 4.3.1.19). Catalysed by L-serine/L-threonine ammonia-lyase: SDSL, SDS.
- 3-Aminopropanal <=> beta-Alanine. 3-Aminopropanal + NAD+ + H2O <=> beta-Alanine + NADH + H+ (R00904, EC 1.2.1.3, 1.2.1.5). Catalysed by aldehyde dehydrogenase (NAD+): ALDH16A1, ALDH2, ALDH1B1, ALDH3A2; aldehyde dehydrogenase (NAD(P)+): 123602016, ALDH3B1 (123602023), ALDH3A1 (123603085); aldehyde dehydrogenase family 9 member A1: ALDH9A1; aldehyde dehydrogenase family 7 member A1: ALDH7A1.
